SRR9222088.asm1 (Gibbons-Lab/2021_microbiome_course_data), a genome-scale metabolic model of an organism or community that the file does not name: subsystems with one or two reactions
The model file names no subsystems; reactions are grouped by the subsystem or pathway that their identifiers have in BiGG, VMH, KEGG or MetaCyc, so a group may be only a fragment of its pathway.

Alternate Carbon
1. 1,3-propanediol dehydrogenase (13PPDH2_1)
   H+ + L-Lactaldehyde + NADPH ⇌ 1,3-Propanediol + NADP+  (cytosol)
   Genes: k141_323_39

Pantothenate and CoA biosynthesis
1. 2-dehydropantoate formaldehyde-lyase (3-methyl-2-oxobutanoate-forming) (2DHPFALDL), EC 2.1.2.11, 4.1.2.12
   2-Dehydropantoate ⇌ 3-Methyl-2-oxobutanoate + Formaldehyde  (cytosol)
   Genes: k141_44_30
2. Pantoate---beta-alanine ligase (PBAL), EC 6.3.2.1
   Beta-Alanine + ATP + (R)-Pantoate → AMP + H+ + (R)-Pantothenate + Diphosphate  (cytosol)
   Genes: k141_44_29

Ubiquinone and other terpenoid-quinone biosynthesis
1. 2 succinyl 6 hydroxy 2 4 cyclohexadiene 1 carboxylate synthase (2S6HCCi), EC 2.2.1.9, 2.5.1.64, 4.1.1.71, 4.1.3.-, 4.2.99.20
   2-Oxoglutarate + H+ + Isochorismate ⇌ 2-Succinyl-6-hydroxy-2,4-cyclohexadiene-1-carboxylate + CO2 + Pyruvate  (cytosol)
2. R05611 (OPP)
   All-trans-Heptaprenyl diphosphate + Isopentenyl diphosphate → All-trans-Octaprenyl diphosphate + Diphosphate  (cytosol)

Alanine, aspartate and glutamate metabolism
1. 3-Aminopropanoate 2-oxoglutarate aminotransferase (3A2OA)
   2-Oxoglutarate + Beta-Alanine ⇌ L-Glutamate + Malonate semialdehyde  (cytosol)
   Genes: k141_194_16

Benzoate degradation
1. 3-oxoadipyl-CoA thiolase (3OXCOAT), EC 2.3.1.16, 2.3.1.174
   CoA + 3-Oxoadipyl-CoA → Acetyl-CoA + Succinyl-CoA  (cytosol)
2. 4 carboxymuconolactone decarboxylase (CMLDC), EC 4.1.1.44
   4-Carboxymuconolactone + H+ → 5-Oxo-4,5-dihydrofuran-2-acetate + CO2  (cytosol)
   Genes: k141_207_5

Aminosugars metabolism
1. Phosphoacetylglucosamine mutase (ACGAMPM), EC 5.4.2.3
   N-Acetyl-D-glucosamine 6-phosphate ⇌ N-Acetyl-D-glucosamine 1-phosphate  (cytosol)
   Genes: k141_78_6

Vitamins & Cofactor Biosynthesis
1. MNXR85327 (ADOCBIAH), EC 3.5.1.90
   Adenosyl cobinamide + H2O ⇌ Adenosyl-cobyric acid + 1-Aminopropan-2-ol  (cytosol)
   Genes: k141_207_31

IMP Biosynthesis
1. Phosphoribosylaminoimidazole carboxylase (AIRCr), EC 4.1.1.21
   5-amino-1-(5-phospho-D-ribosyl)imidazole + CO2 ⇌ 5-amino-1-(5-phospho-D-ribosyl)imidazole-4-carboxylate + H+  (cytosol)
   Genes: k141_167_30 or k141_167_31 or (k141_167_30 and k141_167_31)

Glycerolipid metabolism
1. Alcohol dehydrogenase  glycerol  NADP (ALCD19y), EC 1.1.1.2, 1.1.1.21, 1.1.1.372, 1.1.1.72
   D-Glyceraldehyde + H+ + NADPH ⇌ Glycerol + NADP+  (cytosol)
   Genes: k141_121_3 or k141_190_49 or k141_190_50 or k141_323_39

Ubiquinone Biosynthesis
1. S-adenosylmethione:2-demthylmenaquinone methyltransferase (menaquinone 8) (AMMQT8)
   2-Demethylmenaquinone 8 + S-Adenosyl-L-methionine + H+ → S-Adenosyl-L-homocysteine + Menaquinol 8  (cytosol)
   Genes: k141_131_44

Cofactor and Prosthetic Group Biosynthesis, Pantothenate and CoA Biosynthesis
1. ATP:pantetheine-4'-phosphate adenylyltransferase (APPAT), EC 2.7.7.3
   ATP + H+ + Pantetheine 4'-phosphate → Dephospho-CoA + Diphosphate  (cytosol)
   Genes: k141_0_41

Pentose and glucuronate interconversions
1. Arabinose reductase (ARABR), EC 1.1.1.2, 1.1.1.21
   L-Arabinose + H+ + NADPH → L Arabinitol + NADP+  (cytosol)
   Genes: k141_190_50

Aromatic Compound degradation
1. Benzoate CoA ligase (BCOALIG), EC 6.2.1.25
   ATP + Benzoate + CoA + 4 H+ → AMP + Benzoyl-CoA + Diphosphate  (cytosol)
   Genes: k141_94_5
2. Benzoylsuccinyl-CoA thiolase (BSCT)
   CoA + 4 H+ + O-Succinylbenzoyl-CoA ⇌ Benzoyl-CoA + Succinyl-CoA  (cytosol)

Alternate Carbon and Nitrogen source, Nucleotide Metabolism
1. Beta ureidopropionase (BUP)
   3-Ureidoisobutyrate + H2O + 2 H+ → L-3-Amino-isobutanoate + CO2 + Ammonium  (cytosol)
   Genes: k141_31_2

Heavy Metal Tolerance
1. Copper  Cu2  transport out via proton antiport  periplasm (CU2t4pp)
   Copper [cytosol] + H+ [periplasm] + Potassium [periplasm] → Copper [periplasm] + H+ [cytosol] + Potassium [cytosol]
   Genes: k141_120_29

Membrane bioenergetics
1. Menaquinol oxidase  71 protons (CYTB_B2)
   2 H+ [cytosol] + Menaquinol 7 [cytosol] + 0.5 O2 [cytosol] → H2O [cytosol] + 2 H+ [extracellular space] + Menaquinone 7 [cytosol]
   Genes: k141_291_17 or (k141_291_17 and k141_291_18)
2. Nitrate reductase (NTR3B)
   2 H+ [cytosol] + Menaquinol 7 [cytosol] + Nitrate [cytosol] → H2O [cytosol] + 2 H+ [extracellular space] + Menaquinone 7 [cytosol] + Nitrite [cytosol]
   Genes: k141_229_15 or (k141_353_13 and k141_353_15) or (k141_291_10 and k141_353_13 and k141_353_15)

Alternate Carbon and Nitrogen source, D Amino acids Metabolism
1. D Amino acid dehydrogenase  D met (DAAD4)
   FAD + H2O + D-Methionine → 2-keto-4-methylthiobutyrate + FADH2 + Ammonium  (cytosol)

UTP/CTP de novo Synthesis
1. DHORD3, EC 1.3.3.1
   (S)-Dihydroorotate + Menaquinone 6 → Menaquinol 6 + Orotate  (cytosol)
   Genes: k141_102_19

Methionine Salvage
1. Enolase-phosphatase E1 (ENOPH), EC 3.1.3.77
   2,3-diketo-5-methylthio-1-phosphopentane + H2O → 1,2-Dihydroxy-5-(methylthio)pent-1-en-3-one + Phosphate  (cytosol)

Methane metabolism
1. Formate dehydrogenase (FDH), EC 1.2.1.2
   Formate + NAD+ → CO2 + NADH  (cytosol)
   Genes: k141_13_1 or k141_184_51 or k141_244_5 or k141_88_7 or (k141_13_2 and k141_88_7)

Cholesterol metabolism
1. Farnesyltranstransferase (FRTT), EC 2.5.1.29
   Farnesyl diphosphate + Isopentenyl diphosphate → Geranylgeranyl diphosphate + Diphosphate  (cytosol)
   Genes: k141_30_21 or k141_323_56 or k141_341_9
2. Hydroxymethylglutaryl CoA synthase (HMGCOAS), EC 2.3.3.10
   Acetoacetyl-CoA + Acetyl-CoA + H2O → CoA + H+ + Hydroxymethylglutaryl CoA  (cytosol)

PEP-dependent transporter
1. FUCpts
   L-fuculose [extracellular space] + Phosphoenolpyruvate [cytosol] → L-Fuculose 1-phosphate [cytosol] + Pyruvate [cytosol]
2. D-sorbitol transport via PEP:Pyr PTS (SBTpts)
   Phosphoenolpyruvate [cytosol] + D-Sorbitol [extracellular space] → Pyruvate [cytosol] + D-Sorbitol 6-phosphate [cytosol]
   Genes: k141_0_62

Lysine degradation
1. GCDH
   Glutaryl-CoA mitochondria ⇌ Crotonoyl-CoA + CO2 + H+  (cytosol)
2. OGDE1
   2 Oxoadipate + Lipoamide + H+ → S-Glutaryldihydrolipoamide + CO2  (cytosol)
   Genes: k141_258_150

Membrane Metabolism
1. GGLUCT2
   5 L Glutamyl L alanine → 5-Oxoproline + L-Alanine  (cytosol)

Lipid Metabolism
1. Glycerol kinase (reversible) (GLYK1)
   ATP + Glycerol → ADP + Glycerol 3-phosphate + H+  (cytosol)
   Genes: k141_133_13
2. NAD diphosphatase, peroxisomal (NADDPp_1)
   H2O + NAD+ ⇌ AMP + NMN + 2 H+  (cytosol)
   Genes: k141_298_5

Hydrogen production
1. Bidirectional [NiFe] Hydrogenase (H2ASE_syn), EC 1.12.1.3, 1.12.1.5
   H+ + NADPH ⇌ Hydrogen + NADP+  (cytosol)
   Genes: k141_207_101 and k141_257_12 and k141_257_13

Phenylacetyl-CoA pathway
1. 3-hydroxyadipyl-CoA dehydrogenase (HADPCOADH)
   (3S)-3-Hydroxyadipyl-CoA → Hydrogen + 3-Oxoadipyl-CoA  (cytosol)
   Genes: k141_291_26

Teichoic acid biosynthesis
1. Trans-hexaprenyltranstransferase (HEXTT), EC 2.5.1.-
   All trans Hexaprenyl diphosphate + Isopentenyl diphosphate → All-trans-Heptaprenyl diphosphate + Diphosphate  (cytosol)
   Genes: k141_30_21

Sulfite metabolism
1. 3-Mercaptopyruvate:Cyanide Sulfurtransferase (HMR_6515)
   Mercaptopyruvate + Sulfite → Pyruvate + Thiosulfate  (cytosol)

Respiratory chain
1. HYDA1
   Hydrogen [extracellular space] + 2 H+ [cytosol] + Menaquinone 6 [cytosol] → 2 H+ [extracellular space] + Menaquinol 6 [cytosol]
   Genes: k141_207_101 and k141_207_102 and k141_207_98
2. NADPHQR
   H+ + Menaquinone 6 + NADPH → Menaquinol 6 + NADP+  (cytosol)
   Genes: k141_258_75

Stickland Reaction
1. Branched-chain-amino-acid transaminase (ILETA2)
   (S)-3-Methyl-2-oxopentanoate + L-Glutamate ⇌ 2-Oxoglutarate + L-Isoleucine  (cytosol)
   Genes: k141_27_18
2. VOR2bE
   3-Methyl-2-oxobutanoate + CoA + Oxidized ferredoxin → CO2 + Reduced ferredoxin + H+ + Isobutyryl-CoA  (cytosol)
   Genes: k141_120_52

Lipids
1. B-ketoacyl synthetase (n-C14:0) (KAS2), EC 2.3.1.41
   Acetyl-CoA + 17 H+ + 6 Malonyl CoA + 12 NADPH → 6 CO2 + 7 CoA + 5 H2O + 12 NADP+ + Tetradecanoate (n-C14:0)  (cytosol)
   Genes: (k141_167_10 and k141_258_107 and k141_258_108 and k141_258_109 and k141_258_111) or (k141_258_107 and k141_258_108 and k141_258_109 and k141_258_111 and k141_323_49)

Fatty acid elongation
1. B-ketoacyl synthetase (palmitate, n-C16:0) (KAS8), EC 2.3.1.41, 2.3.1.85
   Acetyl-CoA + 20 H+ + 7 Malonyl CoA + 14 NADPH → 7 CO2 + 8 CoA + 6 H2O + Hexadecanoate (n-C16:0) + 14 NADP+  (cytosol)
   Genes: (k141_258_107 and k141_258_111) or (k141_167_10 and k141_258_108 and k141_258_109 and k141_258_111) or (k141_258_107 and k141_258_108 and k141_258_109 and k141_258_111 and k141_323_49)

Cofactor and Prosthetic Group Biosynthesis, Terpenoid backbone biosynthesis
1. 2-C-methyl-D-erythritol 4-phosphate cytidylyltransferase (MEPCT_1)
   2-C-methyl-D-erythritol 4-phosphate + CTP + H+ → 4-(cytidine 5'-diphospho)-2-C-methyl-D-erythritol + Diphosphate  (cytosol)
   Genes: k141_258_188

Propanoate metabolism
1. (S)-Methylmalonate semialdehyde:NAD+ oxidoreductase (CoA-propanoylating) (MMTSAO), EC 1.2.1.27
   CoA + (S)-Methylmalonate semialdehyde + NAD+ → CO2 + NADH + Propanoyl-CoA  (cytosol)
2. Propionyl-CoA carboxylase (PPCOAC), EC 6.4.1.3
   ATP + Bicarbonate + Propanoyl-CoA → ADP + H+ + (S)-Methylmalonyl-CoA + Phosphate  (cytosol)

Channel-type facilitator
1. Nitrite transport, extracellular (NARK)
   Nitrite [cytosol] ⇌ Nitrite [extracellular space]
   Genes: k141_257_15 or k141_353_12
2. Cation Diffusion Facilitator (Cdf) Tcdb:2.A.4.2.3 (r2465_1)
   Zinc [extracellular space] → Zinc [cytosol]
   Genes: k141_120_24

Nitrite metabolism
1. NAR_syn_2
   Reduced ferredoxin + 2 H+ + Nitrate → Oxidized ferredoxin + H2O + Nitrite  (cytosol)
   Genes: k141_340_16
2. NTRARz
   Nitrate + Reduced thioredoxin → H2O + Nitrite + Oxidized thioredoxin  (cytosol)
   Genes: k141_0_83

Other
1. Ammomnium proton dissociation (NH3c)
   H+ + Ammonia ⇌ Ammonium  (cytosol)
   Genes: none (spontaneous)

Biomass and maintenance functions
1. Nucleoside-triphosphatase (ATP) (NTP1), EC 3.6.1.15, 3.6.1.3, 3.6.1.5, 3.6.1.8, 3.6.3.1, 3.6.3.10, 3.6.3.11, 3.6.3.12, 3.6.3.14, 3.6.3.15, 3.6.3.16, 3.6.3.17, 3.6.3.18, 3.6.3.19, 3.6.3.2, 3.6.3.20, 3.6.3.21, 3.6.3.22, 3.6.3.23, 3.6.3.24, 3.6.3.25, 3.6.3.26, 3.6.3.27, 3.6.3.28, 3.6.3.29, 3.6.3.3, 3.6.3.30, 3.6.3.31, 3.6.3.32, 3.6.3.33, 3.6.3.34, 3.6.3.35, 3.6.3.36, 3.6.3.37, 3.6.3.38, 3.6.3.39, 3.6.3.4, 3.6.3.40, 3.6.3.41, 3.6.3.42, 3.6.3.43, 3.6.3.44, 3.6.3.46, 3.6.3.47, 3.6.3.48, 3.6.3.49, 3.6.3.5, 3.6.3.50, 3.6.3.51, 3.6.3.52, 3.6.3.53, 3.6.3.54, 3.6.3.6, 3.6.3.7, 3.6.3.8, 3.6.3.9, 3.6.4.1, 3.6.4.10, 3.6.4.11, 3.6.4.12, 3.6.4.13, 3.6.4.2, 3.6.4.3, 3.6.4.4, 3.6.4.5, 3.6.4.6, 3.6.4.7, 3.6.4.8, 3.6.4.9
   ATP + H2O → ADP + H+ + Phosphate  (cytosol)
   Genes: k141_156_26 or k141_30_68 or k141_9_24
2. ATP maintenance requirement (ATPM), EC 3.6.1.15, 3.6.1.3, 3.6.1.5
   ATP + H2O → ADP + H+ + Phosphate  (cytosol)

Tryptophan metabolism
1. ODH2E
   2 Oxoadipate + CoA + NAD+ → CO2 + Glutaryl-CoA mitochondria + NADH  (cytosol)
   Genes: k141_258_150
2. Tryptophan transaminase (TRPTA), EC 2.6.1.27
   2-Oxoglutarate + L-Tryptophan ⇌ L-Glutamate + Indolepyruvate  (cytosol)
   Genes: k141_120_39 or k141_207_31 or k141_241_10 or k141_30_58

Vitamin B6 metabolism
1. P52O
   2-Oxoglutarate + Pyridoxamine 5'-phosphate → D-Glutamate + Pyridoxal 5'-phosphate  (cytosol)
2. Pyridoxamine-pyruvic transaminase (PDYXPT_c)
   Pyridoxamine + Pyruvate ⇌ L-Alanine + Pyridoxal  (cytosol)

Gluconeogenesis
1. Pyruvate dehydrogenase (lipoamide) (PDHa), EC 1.2.4.1
   H+ + Lipoamide + Pyruvate → S-Acetyldihydrolipoamide + CO2  (cytosol)
   Genes: k141_258_151 or (k141_258_151 and k141_94_32)
2. Pyruvate dehydrogenase (dihydrolipoamide) reversible (PDHbr), EC 2.3.1.12, 2.3.1.168
   S-Acetyldihydrolipoamide + CoA ⇌ Acetyl-CoA + Dihydrolipoamide  (cytosol)
   Genes: k141_258_151

Phenylalanine metabolism
1. Phenethylamine oxidase (PEAMNO), EC 1.4.3.21, 1.4.3.22, 1.4.3.4, 1.4.3.6
   H2O + O2 + Phenethylamine → Hydrogen peroxide + Ammonium + Phenylacetaldehyde  (cytosol)
   Genes: k141_17_39

CoA Biosynthesis
1. 4'-Phosphopantothenate:L-cysteine ligase (PPNCL3), EC 6.3.2.5
   D-4'-Phosphopantothenate + ATP + L-Cysteine → N-((R)-4-Phosphopantothenoyl)-L-cysteine + AMP + H+ + Diphosphate  (cytosol)
   Genes: k141_47_3

Translation
1. Pseudouridylate synthase (PSUDS)
   Alpha-D-Ribose 5-phosphate + Uracil → H2O + Pseudouridine 5 phosphate  (cytosol)
   Genes: k141_258_158

Energy Production and Conversion
1. D-ribulokinase (reversible) (RBK_Dr_1)
   ATP + D-Ribulose → ADP + D-Ribulose 5-phosphate + H+  (cytosol)

ROS Detoxification
1. Superoxide dismutase (SPODM), EC 1.15.1.1
   2 H+ + 2 Superoxide anion → Hydrogen peroxide + O2  (cytosol)
   Genes: k141_192_4

FUM transport
1. Succinate:fumarate antiporter (SUCFUMt)
   Fumarate [extracellular space] + Succinate [cytosol] ⇌ Fumarate [cytosol] + Succinate [extracellular space]
   Genes: k141_219_11

Phosphate and sulfur
1. Sulfite reductase  NADPH2 (SULR_1), EC 1.8.1.2
   3 H2O + Hydrogen sulfide + 3 NADP+ ⇌ 5 H+ + 3 NADPH + Sulfite  (cytosol)

Thiamin Biosynthesis
1. THZSN
   L-Cysteine + 1-deoxy-D-xylulose + L-Tyrosine → 4-Hydroxy-benzyl alcohol + 4-Methyl-5-(2-hydroxyethyl)-thiazole + CO2 + H2O + 2 H+ + Ammonium + Pyruvate  (cytosol)
   Genes: k141_44_18

Thiamine metabolism
1. Thiamine diphosphokinase (TMDPK), EC 2.7.6.2
   ATP + Thiamin → AMP + H+ + Thiamine diphosphate  (cytosol)
2. 4 amino 5 hydroxymethyl 2 methylpyrimidine synthetase (AHMMPS)
   5-amino-1-(5-phospho-D-ribosyl)imidazole + 2 H+ → 4-Amino-5-hydroxymethyl-2-methylpyrimidine + Glycolaldehyde + Phosphate  (cytosol)

Aminosugar metabolism
1. UDP-N-acetyl-D-glucosamine 2-epimerase (Hydrolysis) (UAG2EMA), EC 3.2.1.183, 5.1.3.14, 5.1.3.7
   H2O + UDP-N-acetyl-D-glucosamine ⇌ N-Acetyl-D-mannosamine + H+ + UDP  (cytosol)
   Genes: k141_17_25
2. UDP-N-acetylglucosamine 4-epimerase (UAG4Ei), EC 5.1.3.2, 5.1.3.7
   UDP-N-acetyl-D-glucosamine ⇌ UDP-N-acetyl-D-galactosamine  (cytosol)
   Genes: k141_17_25 or k141_183_9 or k141_192_10

Peptidoglycan Metabolism
1. UDP-N-acetylglucosamine-N-acetylmuramyl-(pentapeptide)pyrophosphoryl-undecaprenol N-acetylglucosamine transferase (UAGPT2), EC 2.4.1.227
   Undecaprenyl-diphospho-N-acetylmuramoyl-L-alanyl-gamma-D-glutamyl-L-lysyl-D-alanyl-D-alanine + UDP-N-acetyl-D-glucosamine → H+ + Undecaprenyl-diphospho-N-acetylmuramoyl-(N-acetylglucosamine)-L-alanyl-gamma-D-glutamyl-L-lysyl-D-alanyl-D-alanine + UDP  (cytosol)
   Genes: k141_194_28

UREA CYCLE
1. Urease (UREA), EC 3.5.1.5
   H2O + 2 H+ + Urea → CO2 + 2 Ammonium  (cytosol)
   Genes: k141_207_89

Coenzymes and prosthetic groups
1. 4 amino 5 hydroxymethyl 2 methylpyrimidine synthetase (AHMMPS_1)
   5-amino-1-(5-phospho-D-ribosyl)imidazole + H2O → 4-Amino-5-hydroxymethyl-2-methylpyrimidine + Glycolaldehyde + 0.5 O2 + Phosphate  (cytosol)